blankName (SysBioChalmers/Yarrowia_Multifactor): Transport, Golgi membrane
Organism: Yarrowia lipolytica CLIB122
6 reactions.

reaction | equation | compartment | EC | gene rule | PMID
H2O transport, cytoplasm-Golgi membrane | H2O [cytoplasm] ⇌ H2O [Golgi membrane] | several | - | - | -
phosphate transport, cytoplasm-Golgi membrane | phosphate [cytoplasm] ⇌ phosphate [Golgi membrane] | several | - | - | -
H+ transport, cytoplasm-Golgi membrane | H+_p+1 [cytoplasm] ⇌ H+_p+1 [Golgi membrane] | several | - | - | -
carbon dioxide transport, cytoplasm-Golgi membrane | CO2 [cytoplasm] ⇌ CO2 [Golgi membrane] | several | - | - | -
ATP transport, cytoplasm-Golgi membrane | ATP [cytoplasm] ⇌ ATP [Golgi membrane] | several | - | - | -
ADP transport, cytoplasm-Golgi membrane | ADP [cytoplasm] ⇌ ADP [Golgi membrane] | several | - | - | -